sucrose biosynthesis I (from photosynthesis) in Dorea formicigenerans ATCC 27755
Subsystem of Generated by homology with MetaCyc database (JunGeng/Microbiota-D3), a genome-scale metabolic model of Dorea formicigenerans ATCC 27755. It holds 4 reactions and 4 genes.

1. fructose-bisphosphate aldolase;fructose-1,6-bisphosphate aldolase;D-fructose-1,6-bisphosphate D-glyceraldehyde-3-phosphate-lyase (glycerone-phosphate-forming);fructose bisphosphate aldolase;D-fructose 1,6-bisphosphate aldolase, EC 4.1.2.13
   beta-D-fructose 1,6-bisphosphate <-> glycerone phosphate + D-glyceraldehyde 3-phosphate  (system)
   Genes: fba [WP_040015379.1]
   Rhea 14732; KEGG R01068

2. glyceraldehyde-3-phosphate dehydrogenase;NAD-dependent glyceraldehyde-3-phosphate dehydrogenase;NAD+-dependent glyceraldehyde-3-phosphate dehydrogenase;glyceraldehyde 3-phosphate dehydrogenase, EC 1.2.1.12
   D-glyceraldehyde 3-phosphate + NAD+ + phosphate <-> 3-phospho-D-glyceroyl-phosphate + NADH + H+  (system)
   Genes: gap [WP_005331598.1] or gap [WP_005332543.1]
   Rhea 10303; KEGG R01061

3. phosphoglycerate kinase;3-phosphoglycerate kinase, EC 2.7.2.3
   ATP + 3-phospho-D-glycerate <-> ADP + 3-phospho-D-glyceroyl-phosphate  (system)
   Genes: NQ560_RS08210 [WP_005332544.1]
   Rhea 14804; KEGG R01512

4. phosphohexose isomerase;phosphoglucose isomerase;glucose-6-phosphate isomerase;Glucose-6-phosphate isomerase;glucose 6-phosphate isomerase, EC 5.3.1.9
   D-glucose-6-phosphate <-> beta-D-fructofuranose 6-phosphate  (system)
   Genes: NQ560_RS14670 [WP_005335044.1]
   Rhea 11819; KEGG R00771

Genes: gap, fba, NQ560_RS08210, NQ560_RS14670